A KEGG organism pathway
Organism: Cellulomonas sp. ES6 (Prokaryotes > Bacteria > Actinomycetota > Cellulomonas)
Projected from a reference pathway through KEGG orthologs, so not all of it need apply to this organism.
Only part of this genome's gene assignments is listed here.

## Reactions
  2,4-Dihydroxyhept-2-enedioate => Succinate semialdehyde. Succinate semialdehyde + Pyruvate <=> 2,4-Dihydroxyhept-2-enedioate (R01647, EC 4.1.2.52). Catalysed by 4-hydroxy-2-oxoheptanedioate aldolase: P9841_10550.
  3,4-Dihydroxyphenylethyleneglycol <=> 3,4-Dihydroxymandelaldehyde. 3,4-Dihydroxyphenylethyleneglycol + NAD+ <=> 3,4-Dihydroxymandelaldehyde + NADH + H+ (R04880, EC 1.1.1.1). Catalysed by acetaldehyde dehydrogenase / alcohol dehydrogenase: adhE (P9841_05590); alcohol dehydrogenase, propanol-preferring: adhP (P9841_16390).

This pathway is Tyrosine metabolism - Cellulomonas sp. ES6.
KEGG pathway cele00350
Class: Metabolism > Amino acid metabolism
